brassicicene C biosynthesis in an organism or community that the file does not name
Subsystem of Generated from BioCyc Pathway/Genome Database (bernardnguyen/RetSynth), a genome-scale metabolic model of an organism or community that the file does not name. It holds 4 reactions and 4 genes.

1. fusicocca-2,10(14)-diene 8-hydroxylase, EC 1.14.13.-
   fusicocca-2,10(14)-diene + NADPH + oxygen + H+ → fusicocca-2,10(14)-diene-8beta-ol + NADP+ + H2O  (CCO-CYTOSOL)
   Genes: G-27192

2. fusicocca-2,10(14)-diene-8beta-ol 16-hydroxylase, EC 1.14.13.-
   fusicocca-2,10(14)-diene-8beta-ol + NADPH + H+ + oxygen → fusicocca-2,10(14)-diene-8beta,16-diol + NADP+ + H2O  (CCO-CYTOSOL)
   Genes: G-27193

3. RXN-15593, EC 1.14.11.-
   fusicocca-2,10(14)-diene-8beta,16-diol + 2-oxoglutarate + oxygen → fusicocca-1,10(14)-diene-3,8beta,16-triol + succinate + CO2  (CCO-CYTOSOL)
   Genes: G-27189

4. RXN-15594, EC 2.1.1.-
   fusicocca-1,10(14)-diene-3,8beta,16-triol + S-adenosyl-L-methionine → fusicocca-1,10(14)-diene-16-(hydroxymethyl)-3,8beta-diol + S-adenosyl-L-homocysteine + H+  (CCO-CYTOSOL)
   Genes: G-27191

Genes: G-27192, G-27191, G-27189, G-27193